Butanoate metabolism in an organism or community that the file does not name
Subsystem of SRR9219875.asm1 (Gibbons-Lab/2021_microbiome_course_data), a genome-scale metabolic model of an organism or community that the file does not name. It holds 13 reactions and 7 genes.
The model file names no subsystems; reactions are grouped by the subsystem or pathway that their identifiers have in BiGG, VMH, KEGG or MetaCyc, so a group may be only a fragment of its pathway.

- Acetaldehyde + Acetyl-CoA + H+ + NADH <=> S-acetoin + CoA + NAD+ in the cytosol. AAAN, no gene assigned.
- Butanol + NADP+ => Butanal + H+ + NADPH in the cytosol. Alcohol dehydrogenase (butanol) NADP depnedent (EC 1.1.1.-, 1.1.1.1, 1.1.1.188, 1.1.1.2, 1.1.1.21), encoded by k141_44_40.
- Butanal + H+ + NADH <=> 1-Butanol + NAD+ in the cytosol. Butanol synthase (EC 1.1.1.-), encoded by k141_36_59 or k141_56_1.
- Butanal + H+ + NADPH => 1-Butanol + NADP+ in the cytosol. Butanol synthase (NADPH) (EC 1.1.1.-, 1.1.1.1, 1.1.1.188, 1.1.1.2, 1.1.1.21), encoded by k141_36_59 or k141_56_55.
- Butanoyl-CoA + H+ + NADPH => Butanal + CoA + NADP+ in the cytosol. BNOCA, encoded by k141_36_59.
- Butanoyl-CoA + H+ + NADH => Butanal + CoA + NAD+ in the cytosol. Butyryl-coA reductase (NADH) (EC 1.2.1.10, 1.2.1.57, 1.2.1.87), encoded by k141_36_59.
- ATP + Butyrate (n-C4:0) <=> ADP + Butanoyl phosphate in the cytosol. Butyrate kinase (EC 2.7.2.7), no gene assigned.
- Butanoyl-CoA + Phosphate <=> Butanoyl phosphate + CoA in the cytosol. Phosphate butyryltransferase (EC 2.3.1.19), encoded by k141_31_3.
- CO2 + H2O <=> H+ + Bicarbonate in the cytosol. HCO3 equilibration reaction (EC 4.2.1.1), spontaneous (no gene).
- R Acetoin + NAD+ => Diacetyl + H+ + NADH in the cytosol. Acetoin dehydrogenase (EC 1.1.1.303), encoded by k141_45_16.
- Diacetyl + NADH + H+ => R Acetoin + NAD+ in the cytosol. ACTD_1, encoded by k141_19_29.
- R Acetoin + NADP+ => Diacetyl + H+ + NADPH in the cytosol. Acetoin dehydrogenase, encoded by k141_45_16.
- Diacetyl + NADH + H+ => S-acetoin + NAD+ in the cytosol. SAOR, encoded by k141_19_29.

Genes: k141_45_16, k141_19_29, k141_44_40, k141_36_59, k141_56_1, k141_56_55, k141_31_3